# Styrene degradation - Nostoc sp. ATCC 53789
KEGG pathway nost00643
Organism: Nostoc sp. ATCC 53789 (Prokaryotes > Bacteria > Cyanobacteriota > Nostoc)
Derived from the reference map by orthology, which does not show that the pathway is active here.
Class: Metabolism > Xenobiotics biodegradation and metabolism

Reactions
  Acrylamide => Acrylic acid. Acrylic acid + Ammonia <=> Acrylamide + H2O (R05551, EC 3.5.1.4). Catalysed by amidase: GJB62_08190.
  2-Phenylacetamide => Phenylacetic acid. 2-Phenylacetamide + H2O <=> Phenylacetic acid + Ammonia (R02540, EC 3.5.1.4). Catalysed by amidase: GJB62_08190.
